Organism: Shewanella denitrificans (strain OS217 / ATCC BAA-1090 / DSM 15013)
Category: Metabolite Pathway / Metabolic
Propagated by homology from SMP0653495

Summary
The metabolism of 1-Acyl-sn-glycero-3-phosphoethanolamine compounds represents a tightly coordinated sequence of biosynthetic and degradative processes that connect lipid metabolism with central carbon pathways such as glycolysis. The pathway typically begins with the formation of glycerol 3-phosphate, generated through the NADPH-dependent reduction of dihydroxyacetone phosphate (DHAP) by glycerol-3-phosphate dehydrogenase, linking the lipid pathway to glycolytic intermediates. This glycerol 3-phosphate then serves as a foundational scaffold for phospholipid biosynthesis. In the first acylation step, glycerol-3-phosphate acyltransferase transfers an acyl group from a corresponding acyl-CoA (such as lauroyl-, myristoyl-, or palmitoyl-CoA) to the sn-1 position, producing a lysophosphatidic acid (LysoPA) species. A second acyl chain, typically unsaturated, is added at the sn-2 position by 1-acylglycerol-3-phosphate O-acyltransferase, forming a fully acylated phosphatidic acid (PA). This PA is then activated by CDP-diglyceride synthetase using cytidine triphosphate (CTP) to yield CDP-diacylglycerol (CDP-DG), a key intermediate in the biosynthesis of phospholipids. Through the action of phosphatidylserine synthase, L-serine is incorporated to form phosphatidylserine (PS), which is subsequently decarboxylated by phosphatidylserine decarboxylase to produce phosphatidylethanolamine (PE). This PE can then undergo N-acylation of its ethanolamine headgroup, catalyzed by phospholipase A1, which transfers an additional acyl group (often saturated) from an acyl-CoA to form 1-Acyl-sn-glycero-3-phosphoethanolamine (N-acyl-PE). At this point, the N-acyl-PE molecule may function as a membrane-associated signaling or structural lipid. However, it can also be routed back into central metabolism. Glycerophosphoryl diester phosphodiesterase hydrolyzes the compound to yield 1-acyl-sn-glycerol 3-phosphate, ethanolamine, and a proton. The liberated ethanolamine is further catabolized by ethanolamine ammonia-lyase, which converts it into acetaldehyde and ammonia. Acetaldehyde is then oxidized by acetaldehyde dehydrogenase in the presence of NAD⁺ and Coenzyme A to form acetyl-CoA, a core metabolic intermediate that feeds directly into the TCA cycle or glycolysis via the acetyl-CoA.

Pathway: 1-Acyl-sn-glycero-3-phosphoglycerol (N-C14:0) metabolism (SMP0678294)